One subsystem of agita_genomic (mishakula-group/Dechloromonas_agitata_GSM), a genome-scale metabolic model of an organism or community that the file does not name: 58 reactions and 6 genes.

1. 3-Hydroxypropionyl-CoA hydro-lyase, EC 4.2.1.17
   3-Hydroxypropanoyl-CoA-c0 <-> H2O-c0 + Acrylyl-CoA-c0  (cytosol)
   Genes: NZ_KI912532_1_2270378_2272243

2. 3-Hydroxyisopentyl-CoA hydro-lyase, EC 4.2.1.17
   3-Hydroxyisovaleryl-CoA-c0 <-> H2O-c0 + H+-c0 + Dimethylacryloyl-CoA-c0  (cytosol)
   Genes: NZ_KI912532_1_2270378_2272243

3. 3-methylcrotonyl-CoA:acetyl-CoA C-acyltransferase, EC 2.3.1.16
   CoA-c0 + 5-Methyl-3-oxo-4-hexenoyl-CoA <-> H+-c0 + Acetyl-CoA-c0 + Dimethylacryloyl-CoA-c0  (cytosol)
   Genes: NZ_KI912532_1_2268105_2269373

4. acetyl-CoA:propanoyl-CoA 2-C-acetyltransferase, EC 2.3.1.16
   Acetyl-CoA-c0 + Propionyl-CoA-c0 <-> CoA-c0 + 2-Methylacetoacetyl-CoA-c0  (cytosol)
   Genes: NZ_KI912532_1_2268105_2269373

5. Succinyl-CoA:acetyl-CoA C-acyltransferase, EC 2.3.1.16
   CoA-c0 + 3-Oxoadipyl-CoA-c0 -> Acetyl-CoA-c0 + Succinyl-CoA-c0  (cytosol)
   Genes: NZ_KI912532_1_2268105_2269373

6. butanoyl-CoA:acetyl-CoA C-butanoyltransferase, EC 2.3.1.16
   Acetyl-CoA-c0 + Butyryl-CoA-c0 <-> CoA-c0 + 3-Oxohexanoyl-CoA-c0  (cytosol)
   Genes: NZ_KI912532_1_2268105_2269373

7. (S)-hydroxyhexanoyl-CoA:NAD+ oxidoreductase, EC 1.1.1.35
   NAD-c0 + (S)-Hydroxyhexanoyl-CoA-c0 <-> H+-c0 + NADH-c0 + 3-Oxohexanoyl-CoA-c0  (cytosol)
   Genes: NZ_KI912532_1_2270363_2272231

8. Palmitoyl-CoA:oxygen 2-oxidoreductase, EC 1.3.8.8
   H+-c0 + FAD-c0 + Palmitoyl-CoA-c0 -> FADH2-c0 + (2E)-Hexadecenoyl-CoA-c0  (cytosol)
   Genes: NZ_KI912532_1_2281221_2282990 or NZ_KI912532_1_3351506_3349803 or NZ_KI912532_1_613753_612047

9. Octanoyl-CoA:oxygen 2-oxidoreductase, EC 1.3.8.8
   H+-c0 + FAD-c0 + Octanoyl-CoA-c0 <-> FADH2-c0 + (2E)-Octenoyl-CoA-c0  (cytosol)
   Genes: NZ_KI912532_1_2281221_2282990 or NZ_KI912532_1_3351506_3349803 or NZ_KI912532_1_613753_612047

10. Lauroyl-CoA:(acceptor) 2,3-oxidoreductase, EC 1.3.8.8
   H+-c0 + FAD-c0 + Lauroyl-CoA-c0 <-> FADH2-c0 + (2E)-Dodecenoyl-CoA-c0  (cytosol)
   Genes: NZ_KI912532_1_2281221_2282990 or NZ_KI912532_1_3351506_3349803 or NZ_KI912532_1_613753_612047

11. (S)-3-Hydroxydodecanoyl-CoA hydro-lyase, EC 4.2.1.17
   (S)-3-Hydroxydodecanoyl-CoA-c0 <-> H2O-c0 + (2E)-Dodecenoyl-CoA-c0  (cytosol)
   Genes: NZ_KI912532_1_2270378_2272243

12. (2S,3S)-3-Hydroxy-2-methylbutanoyl-CoA hydro-liase, EC 4.2.1.17
   2-methyl-3-hydroxy-butyryl-CoA-c0 <-> H2O-c0 + Tiglyl-CoA-c0  (cytosol)
   Genes: NZ_KI912532_1_2270378_2272243

13. Enoyl-CoA-hydratase-1, EC 4.2.1.17
   H2O-c0 + H+-c0 + Tiglyl-CoA-c0 <-> 3-Hydroxy-2-methyl-butyryl-CoA  (cytosol)
   Genes: NZ_KI912532_1_2270378_2272243

14. (S)-3-Hydroxyisobutyryl-CoA hydro-lyase, EC 4.2.1.17
   H2O-c0 + Methacrylyl-CoA-c0 <-> (S)-3-Hydroxyisobutyryl-CoA-c0  (cytosol)
   Genes: NZ_KI912532_1_2270378_2272243

15. (S)-3-Hydroxyhexadecanoyl-CoA hydro-lyase, EC 4.2.1.17
   (S)-3-Hydroxyhexadecanoyl-CoA-c0 <-> H2O-c0 + (2E)-Hexadecenoyl-CoA-c0  (cytosol)
   Genes: NZ_KI912532_1_2270378_2272243

16. (S)-3-Hydroxytetradecanoyl-CoA hydro-lyase, EC 4.2.1.17
   (S)-3-Hydroxytetradecanoyl-CoA-c0 <-> H2O-c0 + (2E)-Tetradecenoyl-CoA-c0  (cytosol)
   Genes: NZ_KI912532_1_2270378_2272243

17. (S)-Hydroxydecanoyl-CoA hydro-lyase, EC 4.2.1.17
   (S)-Hydroxydecanoyl-CoA-c0 <-> H2O-c0 + (2E)-Decenoyl-CoA-c0  (cytosol)
   Genes: NZ_KI912532_1_2270378_2272243

18. Decanoyl-CoA:(acceptor) 2,3-oxidoreductase, EC 1.3.8.8
   H+-c0 + FAD-c0 + Decanoyl-CoA-c0 <-> FADH2-c0 + (2E)-Decenoyl-CoA-c0  (cytosol)
   Genes: NZ_KI912532_1_2281221_2282990 or NZ_KI912532_1_3351506_3349803 or NZ_KI912532_1_613753_612047

19. Tetradecanoyl-CoA:(acceptor) 2,3-oxidoreductase, EC 1.3.8.8
   H+-c0 + FAD-c0 + Myristoyl-CoA-c0 <-> FADH2-c0 + (2E)-Tetradecenoyl-CoA-c0  (cytosol)
   Genes: NZ_KI912532_1_2281221_2282990 or NZ_KI912532_1_3351506_3349803 or NZ_KI912532_1_613753_612047

20. Hexanoyl-CoA:(acceptor) 2,3-oxidoreductase, EC 1.3.8.8
   H+-c0 + FAD-c0 + Hexanoyl-CoA <-> FADH2-c0 + (2E)-Hexenoyl-CoA-c0  (cytosol)
   Genes: NZ_KI912532_1_2281221_2282990 or NZ_KI912532_1_3351506_3349803 or NZ_KI912532_1_613753_612047

21. (S)-Hydroxyhexanoyl-CoA hydro-lyase, EC 4.2.1.17
   (S)-Hydroxyhexanoyl-CoA-c0 <-> H2O-c0 + (2E)-Hexenoyl-CoA-c0  (cytosol)
   Genes: NZ_KI912532_1_2270378_2272243

22. (S)-Hydroxyoctanoyl-CoA hydro-lyase, EC 4.2.1.17
   (S)-Hydroxyoctanoyl-CoA-c0 <-> H2O-c0 + (2E)-Octenoyl-CoA-c0  (cytosol)
   Genes: NZ_KI912532_1_2270378_2272243

23. cis-2-Methyl-5-isopropylhexa-2,5-dienoyl-CoA hydro-lyase, EC 4.2.1.17
   H2O-c0 + cis-2-Methyl-5-isopropylhexa-2,5-dienoyl-CoA <-> 3-Hydroxy-2,6-dimethyl-5-methylene-heptanoyl-CoA  (cytosol)
   Genes: NZ_KI912532_1_2270378_2272243

24. trans-2-Methyl-5-isopropylhexa-2,5-dienoyl-CoA hydro-lyase, EC 4.2.1.17
   H2O-c0 + trans-2-Methyl-5-isopropylhexa-2,5-dienoyl-CoA <-> 3-Hydroxy-2,6-dimethyl-5-methylene-heptanoyl-CoA  (cytosol)
   Genes: NZ_KI912532_1_2270378_2272243

25. (3S)-3-hydroxyacyl-CoA hydro-lyase, EC 4.2.1.17
   H2O-c0 + 5-Carboxy-2-pentenoyl-CoA <-> H+-c0 + (3S)-3-Hydroxyadipyl-CoA-c0  (cytosol)
   Genes: NZ_KI912532_1_2270378_2272243

26. (S)-3-Hydroxyhexadecanoyl-CoA:NAD+ oxidoreductase, EC 1.1.1.35
   NAD-c0 + (S)-3-Hydroxyhexadecanoyl-CoA-c0 <-> H+-c0 + NADH-c0 + 3-Oxopalmitoyl-CoA-c0  (cytosol)
   Genes: NZ_KI912532_1_2270363_2272231

27. myristoyl-CoA:acetylCoA C-myristoyltransferase, EC 2.3.1.16
   Acetyl-CoA-c0 + Myristoyl-CoA-c0 <-> CoA-c0 + 3-Oxopalmitoyl-CoA-c0  (cytosol)
   Genes: NZ_KI912532_1_2268105_2269373

28. Octanoyl-CoA:acetyl-CoA C-acyltransferase, EC 2.3.1.16
   Acetyl-CoA-c0 + Octanoyl-CoA-c0 <-> CoA-c0 + 3-Oxodecanoyl-CoA-c0  (cytosol)
   Genes: NZ_KI912532_1_2268105_2269373

29. (S)-hydroxydecanoyl-CoA:NAD+ oxidoreductase, EC 1.1.1.35
   NAD-c0 + (S)-Hydroxydecanoyl-CoA-c0 <-> H+-c0 + NADH-c0 + 3-Oxodecanoyl-CoA-c0  (cytosol)
   Genes: NZ_KI912532_1_2270363_2272231

30. (S)-3-hydroxydodecanoyl-CoA:NAD+ oxidoreductase, EC 1.1.1.35
   NAD-c0 + (S)-3-Hydroxydodecanoyl-CoA-c0 <-> H+-c0 + NADH-c0 + 3-Oxododecanoyl-CoA-c0  (cytosol)
   Genes: NZ_KI912532_1_2270363_2272231

31. Decanoyl-CoA:acetyl-CoA C-acyltransferase, EC 2.3.1.16
   Acetyl-CoA-c0 + Decanoyl-CoA-c0 <-> CoA-c0 + 3-Oxododecanoyl-CoA-c0  (cytosol)
   Genes: NZ_KI912532_1_2268105_2269373

32. Hexanoyl-CoA:acetyl-CoA C-acyltransferase, EC 2.3.1.16
   Acetyl-CoA-c0 + Hexanoyl-CoA <-> CoA-c0 + 3-Oxooctanoyl-CoA-c0  (cytosol)
   Genes: NZ_KI912532_1_2268105_2269373

33. (S)-hydroxyoctanoyl-CoA:NAD+ oxidoreductase, EC 1.1.1.35
   NAD-c0 + (S)-Hydroxyoctanoyl-CoA-c0 <-> H+-c0 + NADH-c0 + 3-Oxooctanoyl-CoA-c0  (cytosol)
   Genes: NZ_KI912532_1_2270363_2272231

34. rxn03796, EC 2.3.1.16
   CoA-c0 + Benzoyl acetyl-CoA <-> H+-c0 + Acetyl-CoA-c0 + Benzoyl-CoA-c0  (cytosol)
   Genes: NZ_KI912532_1_2268105_2269373

35. Acyl-CoA:acetyl-CoA C-acyltransferase, EC 2.3.1.16
   Acetyl-CoA-c0 + Acyl-CoA-c0 <-> CoA-c0 + 3-Oxoacyl-CoA-c0  (cytosol)
   Genes: NZ_KI912532_1_2268105_2269373

36. (3S)-3-Hydroxyacyl-CoA:NAD+ oxidoreductase, EC 1.1.1.35
   NAD-c0 + (S)-3-Hydroxyacyl-CoA-c0 <-> H+-c0 + NADH-c0 + 3-Oxoacyl-CoA-c0  (cytosol)
   Genes: NZ_KI912532_1_2270363_2272231

37. (S)-3-Hydroxytetradecanoyl-CoA:NAD+ oxidoreductase, EC 1.1.1.35
   H+-c0 + NADH-c0 + 3-Oxotetradecanoyl-CoA-c0 -> NAD-c0 + (S)-3-Hydroxytetradecanoyl-CoA-c0  (cytosol)
   Genes: NZ_KI912532_1_2270363_2272231

38. rxn07680, EC 1.1.1.35
   NAD-c0 + 3-Hydroxy-OPC8-CoA <-> H+-c0 + NADH-c0 + 3-Oxo-OPC8-CoA  (cytosol)
   Genes: NZ_KI912532_1_2270363_2272231

39. rxn07681, EC 2.3.1.16
   Acetyl-CoA-c0 + OPC6-CoA <-> CoA-c0 + 3-Oxo-OPC8-CoA  (cytosol)
   Genes: NZ_KI912532_1_2268105_2269373

40. Lauroyl-CoA:acetyl-CoA C-acyltransferase, EC 2.3.1.16
   Acetyl-CoA-c0 + Lauroyl-CoA-c0 <-> CoA-c0 + 3-Oxotetradecanoyl-CoA-c0  (cytosol)
   Genes: NZ_KI912532_1_2268105_2269373

41. rxn07685, EC 2.3.1.16
   Acetyl-CoA-c0 + OPC4-CoA <-> CoA-c0 + 3-Oxo-OPC6-CoA  (cytosol)
   Genes: NZ_KI912532_1_2268105_2269373

42. rxn07689, EC 2.3.1.16
   Acetyl-CoA-c0 + (+)-7-Isojasmonic acid CoA <-> CoA-c0 + 3-Oxo-OPC4-CoA  (cytosol)
   Genes: NZ_KI912532_1_2268105_2269373

43. rxn07727, EC 2.3.1.16
   Acetyl-CoA-c0 + (4Z,7Z,10Z,13Z,16Z,19Z)-Docosahexaenoyl-CoA <-> CoA-c0 + (6Z,9Z,12Z,15Z,18Z,21Z)-3-Oxotetracosahexa-6,9,12,15,18,21-enoyl-CoA  (cytosol)
   Genes: NZ_KI912532_1_2268105_2269373

44. rxn07743, EC 2.3.1.16
   Acetyl-CoA-c0 + (4Z,7Z,10Z,13Z,16Z)-Docosapentaenoyl-CoA <-> CoA-c0 + (6Z,9Z,12Z,15Z,18Z)-3-Oxotetracosapenta-6,9,12,15,18-enoyl-CoA  (cytosol)
   Genes: NZ_KI912532_1_2268105_2269373

45. 7-methyl-3-oxo-6-octenoyl-CoA:acetyl-CoA C-acyltransferase, EC 2.3.1.16
   CoA-c0 + 7-Methyl-3-oxo-6-octenoyl-CoA <-> Acetyl-CoA-c0 + 5-Methylhex-4-enoyl-CoA  (cytosol)
   Genes: NZ_KI912532_1_2268105_2269373

46. 3-ketoacyl-CoA thiolase, EC 2.3.1.16
   CoA-c0 + 3-Oxostearoyl-CoA-c0 -> H+-c0 + Acetyl-CoA-c0 + Palmitoyl-CoA-c0  (cytosol)
   Genes: NZ_KI912532_1_2268105_2269373

47. rxn07684, EC 1.1.1.35
   NAD-c0 + 3-Hydroxy-OPC6-CoA <-> H+-c0 + NADH-c0 + 3-Oxo-OPC6-CoA  (cytosol)
   Genes: NZ_KI912532_1_2270363_2272231

48. rxn07688, EC 1.1.1.35
   NAD-c0 + 3-Hydroxy-OPC4-CoA <-> H+-c0 + NADH-c0 + 3-Oxo-OPC4-CoA  (cytosol)
   Genes: NZ_KI912532_1_2270363_2272231

49. rxn07726, EC 1.1.1.35, 1.1.1.211
   NAD-c0 + (6Z,9Z,12Z,15Z,18Z,21Z)-3-Hydroxytetracosahexa-6,9,12,15,18,21- enoyl-CoA <-> H+-c0 + NADH-c0 + (6Z,9Z,12Z,15Z,18Z,21Z)-3-Oxotetracosahexa-6,9,12,15,18,21-enoyl-CoA  (cytosol)
   Genes: NZ_KI912532_1_2270363_2272231

50. rxn07742, EC 1.1.1.35, 1.1.1.211
   NAD-c0 + (6Z,9Z,12Z,15Z,18Z)-3-Hydroxytetracosapenta-6,9,12,15,18-enoyl-CoA <-> H+-c0 + NADH-c0 + (6Z,9Z,12Z,15Z,18Z)-3-Oxotetracosapenta-6,9,12,15,18-enoyl-CoA  (cytosol)
   Genes: NZ_KI912532_1_2270363_2272231

51. Enoyl-CoA hydratase, EC 4.2.1.17
   H2O-c0 + H+-c0 + Methacrylyl-CoA-c0 <-> 3-Hydroxyisobutyryl-CoA  (cytosol)
   Genes: NZ_KI912532_1_2270378_2272243

52. (3S)-3-Hydroxyacyl-CoA hydro-lyase, EC 4.2.1.17
   (S)-3-Hydroxyacyl-CoA-c0 <-> H2O-c0 + trans-2-Enoyl-CoA  (cytosol)
   Genes: NZ_KI912532_1_2270378_2272243

53. (3R)-3-Hydroxyacyl-CoA hydro-lyase, EC 4.2.1.17
   (R)-3-Hydroxyacyl-CoA <-> H2O-c0 + cis-2,3-Dehydroacyl-CoA  (cytosol)
   Genes: NZ_KI912532_1_2270378_2272243

54. rxn07679, EC 4.2.1.17
   3-Hydroxy-OPC8-CoA <-> H2O-c0 + trans-2-Enoyl-OPC8-CoA  (cytosol)
   Genes: NZ_KI912532_1_2270378_2272243

55. rxn07683, EC 4.2.1.17
   3-Hydroxy-OPC6-CoA <-> H2O-c0 + trans-2-Enoyl-OPC6-CoA  (cytosol)
   Genes: NZ_KI912532_1_2270378_2272243

56. rxn07687, EC 4.2.1.17
   3-Hydroxy-OPC4-CoA <-> H2O-c0 + trans-2-Enoyl-OPC4-CoA  (cytosol)
   Genes: NZ_KI912532_1_2270378_2272243

57. 3-hydroxy-5-methylhex-4-enoyl-CoA hydro-lyase, EC 4.2.1.17
   H2O-c0 + (2E)-5-Methylhexa-2,4-dienoyl-CoA <-> 3-Hydroxy-5-methylhex-4-enoyl-CoA  (cytosol)
   Genes: NZ_KI912532_1_2270378_2272243

58. 3-hydroxyacyl-CoA dehydratase (3-hydroxyoctadecanoyl-CoA), EC 4.2.1.17
   (S)-3-Hydroxyoctadecanoyl-CoA-c0 <-> H2O-c0 + (2E)-Octadecenoyl-CoA-c0  (cytosol)
   Genes: NZ_KI912532_1_2270378_2272243

Genes: NZ_KI912532_1_2268105_2269373, NZ_KI912532_1_2281221_2282990, NZ_KI912532_1_3351506_3349803, NZ_KI912532_1_613753_612047, NZ_KI912532_1_2270378_2272243, NZ_KI912532_1_2270363_2272231

Subsystem: (8E,10E)-dodeca-8,10-dienol biosynthesis